glycerol degradation to butanol in an organism or community that the file does not name
Subsystem of HS (PaulineGHG/aucomana), a genome-scale metabolic model of an organism or community that the file does not name. It holds 6 reactions and 11 genes.

- 2-phospho-D-glycerate <=> H2O + phosphoenolpyruvate in the cytosol. phosphopyruvate hydratase, encoded by (CP000802_1_2914) or (CP000802_1_1646).
- H+ + phosphoenolpyruvate + ADP => pyruvate + ATP in the cytosol. pyruvate kinase I, encoded by (CP000802_1_1749) or (CP000802_1_1941).
- 2-phospho-D-glycerate <=> 3-phospho-D-glycerate in the cytosol. 2,3-bisphosphoglycerate-independent phosphoglycerate mutase, encoded by (CP000802_1_0806) or (CP000802_1_3826) or (CP000802_1_4629).
- 3-phospho-D-glycerate + ATP <=> 3-phospho-D-glyceroyl phosphate + ADP in the cytosol. phosphoglycerate kinase, encoded by CP000802_1_3081.
- D-glyceraldehyde 3-phosphate + phosphate + NAD+ <=> H+ + 3-phospho-D-glyceroyl phosphate + NADH in the cytosol. glyceraldehyde-3-phosphate dehydrogenase (phosphorylating), encoded by (CP000802_1_1855) or (CP000802_1_1494).
- D-glyceraldehyde 3-phosphate <=> glycerone phosphate in the cytosol. triosephosphate isomerase, encoded by CP000802_1_4149.

Genes: CP000802_1_2914, CP000802_1_1646, CP000802_1_0806, CP000802_1_3826, CP000802_1_4629, CP000802_1_1855, CP000802_1_1494, CP000802_1_1749, CP000802_1_1941, CP000802_1_3081, CP000802_1_4149